3-chlorocatechol degradation III (meta pathway) in an organism or community that the file does not name
Subsystem of metaCycRxns (SysBioChalmers/RAVEN), a genome-scale metabolic model of an organism or community that the file does not name. It holds 4 reactions.

1. RXN-10419
   3-Chlorocatechol + O2 => 5-chlorocarbonyl-2-hydroxy-penta-2,4-dienate + H+
   Evidence: PMID 9440519

2. RXN-10420
   5-chlorocarbonyl-2-hydroxy-penta-2,4-dienate + H2O => Cl- + (2Z,4E)-2-hydroxyhexa-2,4-dienedioate + 2 H+
   Evidence: PMID 9440519

3. RXN-13120 (RXN-8529), EC 5.3.2.6
   (2Z,4E)-2-hydroxyhexa-2,4-dienedioate <=> (3E)-2-oxohex-3-enedioate

4. (2Z)-5-oxohex-2-enedioate carboxy-lyase (2-oxopent-4-enoate-forming) (4.1.1.77-RXN), EC 4.1.1.77
   (3E)-2-oxohex-3-enedioate + H+ => CO2 + (2Z)-2-hydroxypenta-2,4-dienoate